IMP Biosynthesis in Homo sapiens
Subsystem of recon (ImNotaGit/MTA), a genome-scale metabolic model of Homo sapiens. It holds 10 reactions and 6 genes.

reaction | equation | compartment | EC | gene rule | PMID
glutamine phosphoribosyldiphosphate amidotransferase | L-Glutamine + H2O + 5-Phospho-alpha-D-ribose 1-diphosphate -> L-Glutamate + Diphosphate + 5-Phospho-beta-D-ribosylamine | cytosol | 2.4.2.14 | PPAT | -
phosphoribosylglycinamide synthase | ATP + Glycine + 5-Phospho-beta-D-ribosylamine <-> ADP + N1-(5-Phospho-D-ribosyl)glycinamide + H+ + Phosphate | cytosol | 6.3.4.13 | (GART) or (GART) | -
phosphoribosylglycinamide formyltransferase | 10-Formyltetrahydrofolate + N1-(5-Phospho-D-ribosyl)glycinamide <-> N2-Formyl-N1-(5-phospho-D-ribosyl)glycinamide + H+ + 5,6,7,8-Tetrahydrofolate | cytosol | 2.1.2.2 | (GART) or (GART) | -
phosphoribosylformylglycinamidine synthase | ATP + N2-Formyl-N1-(5-phospho-D-ribosyl)glycinamide + L-Glutamine + H2O -> ADP + 2-(Formamido)-N1-(5-phospho-D-ribosyl)acetamidine + L-Glutamate + H+ + Phosphate | cytosol | 6.3.5.3 | PFAS | -
phosphoribosylaminoimidazole synthase | ATP + 2-(Formamido)-N1-(5-phospho-D-ribosyl)acetamidine -> ADP + 5-amino-1-(5-phospho-D-ribosyl)imidazole + 2 H+ + Phosphate | cytosol | 6.3.3.1 | (GART) or (GART) | -
phosphoribosylaminoimidazole carboxylase | 5-amino-1-(5-phospho-D-ribosyl)imidazole + CO2 <-> 5-amino-1-(5-phospho-D-ribosyl)imidazole-4-carboxylate + H+ | cytosol | 4.1.1.21 | PAICS | -
phosphoribosylaminoimidazolesuccinocarboxamide synthase | 5-amino-1-(5-phospho-D-ribosyl)imidazole-4-carboxylate + L-Aspartate + ATP <-> (S)-2-[5-Amino-1-(5-phospho-D-ribosyl)imidazole-4-carboxamido]succinate + ADP + H+ + Phosphate | cytosol | - | PAICS | -
adenylosuccinate lyase | (S)-2-[5-Amino-1-(5-phospho-D-ribosyl)imidazole-4-carboxamido]succinate -> 5-Amino-1-(5-Phospho-D-ribosyl)imidazole-4-carboxamide + Fumarate | cytosol | - | (ADSL) or (ADSL) | -
phosphoribosylaminoimidazolecarboxamide formyltransferase | 10-Formyltetrahydrofolate + 5-Amino-1-(5-Phospho-D-ribosyl)imidazole-4-carboxamide <-> 5-Formamido-1-(5-phospho-D-ribosyl)imidazole-4-carboxamide + 5,6,7,8-Tetrahydrofolate | cytosol | 2.1.2.3 | ATIC | -
IMP cyclohydrolase | H2O + IMP <-> 5-Formamido-1-(5-phospho-D-ribosyl)imidazole-4-carboxamide | cytosol | 2.1.2.3, 3.5.4.10 | ATIC | -

Genes: PPAT, GART, PFAS, ATIC, ADSL, PAICS